Valine, leucine and isoleucine biosynthesis in an organism or community that the file does not name
Subsystem of FNEB6-bin-10 (celawson87/reverseEcology), a genome-scale metabolic model of an organism or community that the file does not name. It holds 13 reactions and 12 genes.
The model file names no subsystems; reactions are grouped by the subsystem or pathway that their identifiers have in BiGG, VMH, KEGG or MetaCyc, so a group may be only a fragment of its pathway.

reaction | equation | compartment | EC | gene rule | PMID
(S)-2-Aceto-2-hydroxybutanoate:NADP+ oxidoreductase (isomerizing) | 2-Aceto-2-hydroxybutanoate <=> (R)-3-Hydroxy-3-methyl-2-oxopentanoate | cytosol | 1.1.1.86, 5.4.99.3 | FNEB6-bin-10_CDS_9659 or FNEB6-bin-10_CDS_9659 | -
2 3 Dihydroxy 3 methylpentanoate NADP oxidoreductase isomerizing | NADP + 2,3-Dihydroxy-3-methylvalerate <=> NADPH + H+ + (R)-3-Hydroxy-3-methyl-2-oxopentanoate | cytosol | 1.1.1.86 | FNEB6-bin-10_CDS_9659 or FNEB6-bin-10_CDS_9659 | -
L-Valine:pyruvate aminotransferase | Pyruvate + L-Valine <=> L-Alanine + 3-Methyl-2-oxobutanoate | cytosol | 2.6.1.66 | FNEB6-bin-10_CDS_10357 | -
acetyl CoA 3 methyl 2 oxobutanoate C acetyltransferase thioester hydrolysing carboxymethyl forming | H2O + Acetyl-CoA + 3-Methyl-2-oxobutanoate => CoA + H+ + 2-Isopropylmalate | cytosol | 2.3.3.13, 4.1.3.12 | FNEB6-bin-10_CDS_9691 | -
2-Isopropylmalate hydro-lyase | 2-Isopropylmalate <=> H2O + 2-Isopropylmaleate | cytosol | 4.2.1.33 | FNEB6-bin-10_CDS_10951 or FNEB6-bin-10_CDS_10959 or (FNEB6-bin-10_CDS_10951 and FNEB6-bin-10_CDS_10959) | -
3-Isopropylmalate hydro-lyase | 3-Isopropylmalate <=> H2O + 2-Isopropylmaleate | cytosol | 4.2.1.33 | FNEB6-bin-10_CDS_10951 or FNEB6-bin-10_CDS_10959 or (FNEB6-bin-10_CDS_10951 and FNEB6-bin-10_CDS_10959) | -
3-Isopropylmalate:NAD+ oxidoreductase | NAD + 3-Isopropylmalate <=> NADH + H+ + 2-isopropyl-3-oxosuccinate | cytosol | 1.1.1.85 | (FNEB6-bin-10_CDS_14059 or FNEB6-bin-10_CDS_13085) or (FNEB6-bin-10_CDS_14059 or FNEB6-bin-10_CDS_13085) | -
2-Oxo-4-methyl-3-carboxypentanoate decarboxylation | H+ + 2-isopropyl-3-oxosuccinate => CO2 + 4MOP | cytosol | - | FNEB6-bin-10_CDS_14059 or FNEB6-bin-10_CDS_13085 | -
2 3 Dihydroxy 3 methylpentanoate hydro lyase | 2,3-Dihydroxy-3-methylvalerate => H2O + 3MOP | cytosol | 4.2.1.9 | FNEB6-bin-10_CDS_14186 or FNEB6-bin-10_CDS_11594 or FNEB6-bin-10_CDS_10273 or FNEB6-bin-10_CDS_12832 | -
2R 3S 3 methylmalate NAD oxidoreductase | NADH + CO2 + 2-Oxobutyrate <=> NAD + D-erythro-3-Methylmalate | cytosol | 1.1.1.85 | FNEB6-bin-10_CDS_14059 or FNEB6-bin-10_CDS_13085 | -
rxn02751 | H2O + Citraconate <=> D-erythro-3-Methylmalate | cytosol | - | FNEB6-bin-10_CDS_9931 | -
2 Methylmalate hydro lyase | D-Citramalate <=> H2O + Citraconate | cytosol | 4.2.1.35 | FNEB6-bin-10_CDS_9931 | -
2 3 Dihydroxy 3 methylbutanoate NADP oxidoreductase isomerizing | NADP + 2,3-Dihydroxy-isovalerate <=> NADPH + H+ + 2-Oxo-3-hydroxyisovalerate | cytosol | 1.1.1.86 | FNEB6-bin-10_CDS_9659 or FNEB6-bin-10_CDS_9659 | -

Genes: FNEB6-bin-10_CDS_9691, FNEB6-bin-10_CDS_9659, FNEB6-bin-10_CDS_9931, FNEB6-bin-10_CDS_10357, FNEB6-bin-10_CDS_10951, FNEB6-bin-10_CDS_10959, FNEB6-bin-10_CDS_14059, FNEB6-bin-10_CDS_13085, FNEB6-bin-10_CDS_14186, FNEB6-bin-10_CDS_11594, FNEB6-bin-10_CDS_10273, FNEB6-bin-10_CDS_12832